Oscillatoria_nigro-viridis_PCC_7112_net_KBase_model (jackmeersman/ComputationalBiologyResearch): Biosynthesis of unsaturated fatty acids
Organism: an organism or community that the file does not name
10 reactions and 1 gene.
The model file names no subsystems; reactions are grouped by the subsystem or pathway that their identifiers have in BiGG, VMH, KEGG or MetaCyc, so a group may be only a fragment of its pathway.

1. rxn11726 (rxn11726_c0), EC 3.1.2.-
   H2O + (7Z,10Z,13Z,16Z)-Docosatetraenoyl-CoA ⇌ CoA + 2 H+ + Adrenic acid  (cytosol_0)
   Genes: kb|g.26006.CDS.4855

2. rxn11723 (rxn11723_c0), EC 3.1.2.-
   H2O + Nervonoyl-CoA ⇌ CoA + 2 H+ + Nervonic acid  (cytosol_0)
   Genes: kb|g.26006.CDS.4855

3. rxn11724 (rxn11724_c0), EC 3.1.2.-
   H2O + (7Z,10Z,13Z,16Z,19Z)-Docosapentaenoyl-CoA ⇌ CoA + 2 H+ + Docosapentaenoic acid  (cytosol_0)
   Genes: kb|g.26006.CDS.4855

4. rxn11721 (rxn11721_c0), EC 3.1.2.-
   H2O + Icosenoyl-CoA ⇌ CoA + 2 H+ + Icosenoic acid  (cytosol_0)
   Genes: kb|g.26006.CDS.4855

5. rxn11719 (rxn11719_c0), EC 3.1.2.-
   H2O + Behenoyl-CoA ⇌ CoA + H+ + Docosanoate  (cytosol_0)
   Genes: kb|g.26006.CDS.4855

6. rxn11722 (rxn11722_c0), EC 3.1.2.-
   H2O + Docosenoyl-CoA ⇌ CoA + 2 H+ + Erucic acid  (cytosol_0)
   Genes: kb|g.26006.CDS.4855

7. rxn11801 (rxn11801_c0), EC 3.1.2.-
   H2O + (13Z,16Z)-Docosadi-13,16-enoyl-CoA ⇌ CoA + 2 H+ + 13,16-Docosadienoic acid  (cytosol_0)
   Genes: kb|g.26006.CDS.4855

8. rxn11727 (rxn11727_c0), EC 3.1.2.-
   H2O + (11Z,14Z,17Z)-Icosatrienoyl-CoA ⇌ CoA + 2 H+ + ETA  (cytosol_0)
   Genes: kb|g.26006.CDS.4855

9. rxn11720 (rxn11720_c0), EC 3.1.2.-
   H2O + Lignoceroyl-CoA ⇌ CoA + 2 H+ + tetracosanoate  (cytosol_0)
   Genes: kb|g.26006.CDS.4855

10. rxn11725 (rxn11725_c0), EC 3.1.2.-
   H2O + (11Z,14Z)-Icosadienoyl-CoA ⇌ CoA + 2 H+ + Icosadienoic acid  (cytosol_0)
   Genes: kb|g.26006.CDS.4855